SRR9275126.asm1 (Gibbons-Lab/2021_microbiome_course_data): Xylan Metabolism
Organism: an organism or community that the file does not name
4 reactions and 2 genes.
The model file names no subsystems; reactions are grouped by the subsystem or pathway that their identifiers have in BiGG, VMH, KEGG or MetaCyc, so a group may be only a fragment of its pathway.

1. Alpha-glucuronidase, de-branching xylan (GLCURS1)
   H2O + Xylan (4 backbone units, 1 glcur side chain) ⇌ D-Glucuronate + Xylotetraose  (cytosol)

2. Exo-xylosidase (XYLOS1)
   3 H2O + Xylotetraose ⇌ 4 D-Xylose  (cytosol)
   Genes: k141_111_391 or k141_29_71

3. Exo-xylosidase (XYLOS2)
   2 H2O + Xylotriose ⇌ 3 D-Xylose  (cytosol)
   Genes: k141_111_391 or k141_29_71

4. Exo-xylosidase (XYLOS3)
   H2O + Xylobiose ⇌ 2 D-Xylose  (cytosol)
   Genes: k141_111_391 or k141_29_71

Genes: k141_111_391, k141_29_71